A KEGG organism pathway
Organism: Halomicrobium sp. ZPS1 (Prokaryotes > Archaea > Methanobacteriota > Halomicrobium)
Genes are placed on KEGG's reference pathway by orthology. The organism may not use every step.
Only part of this genome's gene assignments is listed here.

[Reaction sequence 1]
1. Propanoyl-CoA => (S)-Methylmalonyl-CoA. ATP + Propanoyl-CoA + HCO3- <=> ADP + Orthophosphate + (S)-Methylmalonyl-CoA (R01859, EC 6.4.1.3). Catalysed by acetyl-CoA/propionyl-CoA/long-chain acyl-CoA carboxylase, biotin carboxylase, biotin carboxyl carrier protein: GBQ70_00145; acetyl-CoA/propionyl-CoA carboxylase carboxyl transferase subunit: GBQ70_00135, GBQ70_14560; acetyl-CoA/propionyl-CoA carboxylase, PccX subunit: GBQ70_14565.
2. (S)-Methylmalonyl-CoA <=> (R)-Methylmalonyl-CoA. (R)-Methylmalonyl-CoA <=> (S)-Methylmalonyl-CoA (R02765, EC 5.1.99.1). Catalysed by methylmalonyl-CoA/ethylmalonyl-CoA epimerase: mce (GBQ70_01715).
3. (R)-Methylmalonyl-CoA <=> Succinyl-CoA (R00833, EC 5.4.99.2). Catalysed by methylmalonyl-CoA mutase, N-terminal domain: GBQ70_01725, GBQ70_13985; methylmalonyl-CoA mutase, C-terminal domain: GBQ70_01315.

[Further reactions]
  3-Oxopropanoate => Acetyl-CoA. 3-Oxopropanoate + CoA + NAD+ <=> Acetyl-CoA + CO2 + NADH + H+ (R00705, EC 1.2.1.18, 1.2.1.27). Catalysed by malonate-semialdehyde dehydrogenase (acetylating) / methylmalonate-semialdehyde dehydrogenase: mmsA (GBQ70_04900).
  3-Oxopropanoate => Acetyl-CoA. 3-Oxopropanoate + CoA + NADP+ <=> Acetyl-CoA + CO2 + NADPH + H+ (R00706, EC 1.2.1.18). Catalysed by malonate-semialdehyde dehydrogenase (acetylating) / methylmalonate-semialdehyde dehydrogenase: mmsA.
  Propanoyl-CoA <=> Propionyladenylate. Propionyladenylate + CoA <=> AMP + Propanoyl-CoA (R00926, EC 6.2.1.1). Catalysed by acetyl-CoA synthetase: GBQ70_13430, acs (GBQ70_13995).
  Propionyladenylate <=> Propanoate. ATP + Propanoate <=> Diphosphate + Propionyladenylate (R01354, EC 6.2.1.1). Catalysed by acetyl-CoA synthetase: GBQ70_13430, acs.
  Propanoate <=> Propanoyl-CoA. ATP + Propanoate + CoA <=> ADP + Orthophosphate + Propanoyl-CoA (R00920, EC 6.2.1.13). Catalysed by acetate---CoA ligase (ADP-forming): GBQ70_14605.
  Propanoyl-CoA => 2-Oxobutanoate. 2 Oxidized ferredoxin + 2-Oxobutanoate + CoA <=> 2 Reduced ferredoxin + Propanoyl-CoA + CO2 + 2 H+ (R01199, EC 1.2.7.1). Catalysed by pyruvate ferredoxin oxidoreductase alpha subunit: GBQ70_13960.
  Enzyme N6-(dihydrolipoyl)lysine => Enzyme N6-(lipoyl)lysine. Enzyme N6-(dihydrolipoyl)lysine + NAD+ <=> Enzyme N6-(lipoyl)lysine + NADH + H+ (R07618, EC 1.8.1.4). Catalysed by dihydrolipoyl dehydrogenase: lpdA (GBQ70_08080).
  Acetyl-CoA => Malonyl-CoA. ATP + Acetyl-CoA + HCO3- <=> ADP + Orthophosphate + Malonyl-CoA (R00742, EC 6.4.1.2). Catalysed by acetyl-CoA/propionyl-CoA/long-chain acyl-CoA carboxylase, biotin carboxylase, biotin carboxyl carrier protein: GBQ70_00145; acetyl-CoA/propionyl-CoA carboxylase carboxyl transferase subunit: GBQ70_00135, GBQ70_14560; acetyl-CoA/propionyl-CoA carboxylase, PccX subunit: GBQ70_14565.
  (S)-Methylmalonate semialdehyde => Propanoyl-CoA. (S)-Methylmalonate semialdehyde + CoA + NAD+ <=> Propanoyl-CoA + CO2 + NADH + H+ (R00935, EC 1.2.1.27). Catalysed by malonate-semialdehyde dehydrogenase (acetylating) / methylmalonate-semialdehyde dehydrogenase: mmsA.
  Succinate <=> Succinyl-CoA. ATP + Succinate + CoA <=> ADP + Orthophosphate + Succinyl-CoA (R00405, EC 6.2.1.5). Catalysed by succinyl-CoA synthetase alpha subunit: sucD (GBQ70_00865); succinyl-CoA synthetase beta subunit: sucC (GBQ70_00870).
  Glycerone phosphate => Methylglyoxal. Glycerone phosphate <=> Methylglyoxal + Orthophosphate (R01016, EC 4.2.3.3). Catalysed by methylglyoxal synthase: GBQ70_06120.

The pathway described above: Propanoate metabolism - Halomicrobium sp. ZPS1
KEGG pathway hazp00640
Class: Metabolism > Carbohydrate metabolism

[Modules complete in this genome]
  Propanoyl-CoA metabolism, propanoyl-CoA => succinyl-CoA (M00741)
